Lysine biosynthesis - Rhodococcus sp. PAMC28707
KEGG pathway rhpc00300
Organism: Rhodococcus sp. PAMC28707 (Prokaryotes > Bacteria > Actinomycetota > Rhodococcus)
Genes are placed on KEGG's reference pathway by orthology. The organism may not use every step.
Only part of this genome's gene assignments is listed here.
Class: Metabolism > Amino acid metabolism

Reactions
* L-Aspartate 4-semialdehyde => (2S,4S)-4-Hydroxy-2,3,4,5-tetrahydrodipicolinate. L-Aspartate 4-semialdehyde + Pyruvate <=> (2S,4S)-4-Hydroxy-2,3,4,5-tetrahydrodipicolinate + H2O (R10147, EC 4.3.3.7). Catalysed by 4-hydroxy-tetrahydrodipicolinate synthase: dapA (E5720_01595).
* 2,3,4,5-Tetrahydrodipicolinate => N-Succinyl-2-L-amino-6-oxoheptanedioate. Succinyl-CoA + 2,3,4,5-Tetrahydrodipicolinate + H2O <=> CoA + N-Succinyl-2-L-amino-6-oxoheptanedioate (R04365, EC 2.3.1.117). Catalysed by 2,3,4,5-tetrahydropyridine-2,6-dicarboxylate N-succinyltransferase: dapD (E5720_14905).
